Putative Transporters in Mycobacterium diernhoferi Bard
Subsystem of EMBL GEMs Mycobacterium diernhoferi Bard, a genome-scale metabolic model of Mycobacterium diernhoferi Bard. It holds 4 reactions and 2 genes.
The model file names no subsystems; reactions are grouped by the subsystem or pathway that their identifiers have in BiGG, VMH, KEGG or MetaCyc, so a group may be only a fragment of its pathway.

1. Cyanate transport via proton symport
   Cyanate [extracellular space] + H+ [extracellular space] → Cyanate [cytosol] + H+ [cytosol]
   Genes: WP_079244678.1

2. D-glucarate transport via proton symport, reversible
   D-Glucarate [extracellular space] + H+ [extracellular space] ⇌ D-Glucarate [cytosol] + H+ [cytosol]
   Genes: WP_073854300.1

3. 3-hydroxycinnamic acid transport via proton symport, reversible
   3-hydroxycinnamic acid [extracellular space] + H+ [extracellular space] ⇌ 3-hydroxycinnamic acid [cytosol] + H+ [cytosol]

4. 3-(3-hydroxyphenyl)propionate transport via proton symport, reversible
   3-(3-hydroxy-phenyl)propionate [extracellular space] + H+ [extracellular space] ⇌ 3-(3-hydroxy-phenyl)propionate [cytosol] + H+ [cytosol]

Genes: WP_079244678.1, WP_073854300.1